EMBL GEMs Streptococcus equi subsp zooepidemicus H70: Alternate Carbon Metabolism
Organism: Streptococcus equi subsp zooepidemicus H70
73 reactions and 58 genes.
The model file names no subsystems; reactions are grouped by the subsystem or pathway that their identifiers have in BiGG, VMH, KEGG or MetaCyc, so a group may be only a fragment of its pathway.

reaction | equation | compartment | EC | gene rule | PMID
5DGLCNR: 5-dehydro-D-gluconate reductase | 5-Dehydro-D-gluconate + H+ + NADPH <-> D-Gluconate + NADP+ | cytosol | 1.1.1.69 | WP_012677711.1 | -
AAMYL: Alpha-amylase | 1,4-alpha-D-glucan -> Maltohexaose | cytosol | - | WP_012677613.1 | -
AMALT4: Amylomaltase (maltohexaose) | Maltose + Maltohexaose -> D-Glucose + Maltoheptaose | cytosol | 2.4.1.25 | WP_012677747.1 | -
MLTG5: Maltodextrin glucosidase (maltoheptaose) | H2O + Maltoheptaose -> D-Glucose + Maltohexaose | cytosol | 3.2.1.20 | WP_012677323.1 or WP_012677741.1 | -
MLTG4: Maltodextrin glucosidase (maltohexaose) | H2O + Maltohexaose -> D-Glucose + Maltopentaose | cytosol | 3.2.1.20 | WP_012677323.1 or WP_012677741.1 | -
AMALT3: Amylomaltase (maltopentaose) | Maltose + Maltopentaose -> D-Glucose + Maltohexaose | cytosol | 2.4.1.25 | WP_012677747.1 | -
MLTP2: Maltodextrin phosphorylase (maltohexaose) | Maltohexaose + Phosphate <-> D-Glucose 1-phosphate + Maltopentaose | cytosol | 2.4.1.1 | WP_012677748.1 | -
MLTP1: Maltodextrin phosphorylase (maltopentaose) | Maltopentaose + Phosphate <-> D-Glucose 1-phosphate + Maltotetraose | cytosol | 2.4.1.1 | WP_012677748.1 | -
MLTP3: Maltodextrin phosphorylase (maltoheptaose) | Maltoheptaose + Phosphate <-> D-Glucose 1-phosphate + Maltohexaose | cytosol | 2.4.1.1 | WP_012677748.1 | -
PGMT: Phosphoglucomutase | D-Glucose 1-phosphate <-> D-Glucose 6-phosphate | cytosol | 5.4.2.5 | WP_012677717.1 or WP_012677779.1 or WP_086934937.1 | -
TRE6PS: Alpha,alpha-trehalose-phosphate synthase (UDP-forming) | D-Glucose 6-phosphate + UDPglucose -> H+ + Alpha,alpha'-Trehalose 6-phosphate + UDP | cytosol | 2.4.1.15 | - | -
TRE6PH: Trehalose-6-phosphate hydrolase | H2O + Alpha,alpha'-Trehalose 6-phosphate -> D-Glucose 6-phosphate + D-Glucose | cytosol | 3.2.1.93 | WP_012677323.1 | -
AMALT2: Amylomaltase (maltotetraose) | Maltose + Maltotetraose -> D-Glucose + Maltopentaose | cytosol | 2.4.1.25 | WP_012677747.1 | -
MLTG3: Maltodextrin glucosidase (maltopentaose) | H2O + Maltopentaose -> D-Glucose + Maltotetraose | cytosol | 3.2.1.74 | WP_012677323.1 or WP_012677741.1 | -
MLTG2: Maltodextrin glucosidase (maltotetraose) | H2O + Maltotetraose -> D-Glucose + Maltotriose | cytosol | - | WP_012677323.1 or WP_012677741.1 | -
AMALT1: Amylomaltase (maltotriose) | Maltose + Maltotriose -> D-Glucose + Maltotetraose | cytosol | 2.4.1.25 | WP_012677747.1 | -
MLTG1: Maltodextrin glucosidase (maltotriose) | H2O + Maltotriose -> D-Glucose + Maltose | cytosol | 3.2.1.20 | WP_012677323.1 or WP_012677741.1 | -
AB6PGH: Arbutin 6-phosphate glucohydrolase | Arbutin 6-phosphate + H2O -> D-Glucose 6-phosphate + Hydroquinone | cytosol | 3.2.1.86 | WP_012677526.1 | -
ACACCT: Acetyl-CoA:acetoacetyl-CoA transferase | Acetoacetate + Acetyl-CoA -> Acetoacetyl-CoA + Acetate | cytosol | 2.8.3.8 | WP_012677586.1 and WP_012677587.1 | -
ACNML: N-Acetylneuraminate lyase | N-Acetylneuraminate -> N-Acetyl-D-mannosamine + Pyruvate | cytosol | 4.1.3.3 | WP_012678566.1 | -
AMANK: N-acetyl-D-mannosamine kinase | N-Acetyl-D-mannosamine + ATP -> N-Acetyl-D-mannosamine 6-phosphate + ADP + H+ | cytosol | 2.7.1.60 | WP_012515957.1 | -
AMANAPEr: N-acetylmannosamine 6-phosphate epimerase | N-Acetyl-D-mannosamine 6-phosphate <-> N-Acetyl-D-glucosamine 6-phosphate | cytosol | 5.1.3.9 | WP_012678571.1 or WP_012678574.1 | -
AGDC: N-acetylglucosamine-6-phosphate deacetylase | N-Acetyl-D-glucosamine 6-phosphate + H2O -> Acetate + D-Glucosamine 6-phosphate | cytosol | 3.5.1.25 | WP_012678401.1 | -
G6PDA: Glucosamine-6-phosphate deaminase | D-Glucosamine 6-phosphate + H2O -> D-Fructose 6-phosphate + Ammonium | cytosol | 3.5.99.6 | WP_012678256.1 | -
F6PP: D-fructose 6-phosphate phosphatase | D-Fructose 6-phosphate + H2O -> D-Fructose + Phosphate | cytosol | - | WP_012677652.1 | -
HEX7: Hexokinase (D-fructose:ATP) | ATP + D-Fructose -> ADP + D-Fructose 6-phosphate + H+ | cytosol | 2.7.1.4 | WP_012678488.1 | -
MAN6PI: Mannose-6-phosphate isomerase | D-Mannose 6-phosphate <-> D-Fructose 6-phosphate | cytosol | 5.3.1.8 | WP_041790566.1 | -
ARABDI: L-fucose isomerase | D Arabinose <-> D-Ribulose | cytosol | 5.3.1.3 | WP_012678697.1 | -
ARGDr: Arginine deiminase | L-Arginine + H2O -> L-Citrulline + Ammonium | cytosol | 3.5.3.6 | WP_012678326.1 | -
ASCBPL: L-ascorbate 6-phosphate lactonase | L-ascorbate-6-phosphate + H2O -> 3-keto-L-gulonate-6-phosphate + H+ | cytosol | 3.1.1.- | WP_012677280.1 | -
KG6PDC: 3-keto-L-gulonate 6-phosphate decarboxylase | 3-keto-L-gulonate-6-phosphate + H+ -> CO2 + L-Xylulose 5-phosphate | cytosol | 4.1.1.85 | WP_086934921.1 | -
X5PL3E: L-xylulose 5-phosphate 3-epimerase | L-Xylulose 5-phosphate -> L-Ribulose 5-phosphate | cytosol | 5.1.3.22 | WP_012677277.1 or WP_012677278.1 | -
RBP4E: L-ribulose-phosphate 4-epimerase | L-Ribulose 5-phosphate <-> D-Xylulose 5-phosphate | cytosol | 5.1.3.4 | WP_012677278.1 | -
BGLA1: 6-phospho-beta-glucosidase | H2O + 6pgg c -> D-Glucose 6-phosphate + D-Glucose | cytosol | - | WP_012677526.1 | -
BUTCT: Acetyl-CoA:butyrate-CoA transferase | Acetyl-CoA + Butyrate (n-C4:0) -> Acetate + Butanoyl-CoA | cytosol | 2.8.3.8 | WP_012677586.1 and WP_012677587.1 | -
FAO4: Fatty acid oxidation (Butanoyl-CoA ) | Butanoyl-CoA + FAD + H2O + NAD+ -> Acetoacetyl-CoA + FADH2 + H+ + NADH | cytosol | - | - | -
DRBK: Deoxyribokinase | ATP + Deoxyribose -> 2-Deoxy-D-ribose 5-phosphate + ADP + H+ | cytosol | 2.7.1.15 | WP_012678405.1 | -
DRPA: Deoxyribose-phosphate aldolase | 2-Deoxy-D-ribose 5-phosphate -> Acetaldehyde + Glyceraldehyde 3-phosphate | cytosol | 4.1.2.4 | WP_012515563.1 | -
ALDD2x: Aldehyde dehydrogenase (acetaldehyde, NAD) | Acetaldehyde + H2O + NAD+ -> Acetate + 2 H+ + NADH | cytosol | 1.2.1.5 | WP_012678132.1 | -
TGBPA: Tagatose-bisphosphate aldolase | D-Tagatose 1,6-biphosphate <-> Dihydroxyacetone phosphate + Glyceraldehyde 3-phosphate | cytosol | 4.1.2.40 | WP_012678153.1 | -
PPM2: Phosphopentomutase 2 (deoxyribose) | 2-Deoxy-D-ribose 1-phosphate <-> 2-Deoxy-D-ribose 5-phosphate | cytosol | 5.4.2.7 | WP_012677817.1 | -
FFSD: Beta-fructofuranosidase | H2O + Sucrose 6-phosphate -> D-Fructose + D-Glucose 6-phosphate | cytosol | 3.2.1.26 | WP_012678491.1 | -
FRUK: Fructose-1-phosphate kinase | ATP + D-Fructose 1-phosphate -> ADP + D-Fructose 1,6-bisphosphate + H+ | cytosol | 2.7.1.56 | WP_012677863.1 | -
GALS3: A-galactosidase (melibiose) | H2O + Melibiose -> D-Galactose + D-Glucose | cytosol | 3.2.1.22 | WP_012677741.1 | -
GALKr: Galactokinase | ATP + D-Galactose <-> ADP + Alpha-D-Galactose 1-phosphate + H+ | cytosol | 2.7.1.6 | WP_012677354.1 | -
GLTPD: Galactitol-1-phosphate dehydrogenase | Galactitol 1-phosphate + NAD+ <-> H+ + NADH + D-Tagatose 6-phosphate | cytosol | 1.1.1.251, 1.1.1. | WP_012677208.1 | -
PFK_2: Phosphofructokinase | ATP + D-Tagatose 6-phosphate -> ADP + H+ + D-Tagatose 1,6-biphosphate | cytosol | 2.7.1.56 | WP_012678045.1 or WP_012678414.1 | -
GUI1: Glucuronate isomerase (D-glucuronate) | D-Glucuronate <-> D-Fructuronate | cytosol | 5.3.1.12 | WP_012678231.1 | -
MANAO: Mannonate oxidoreductase | D-Mannonate + NAD+ <-> D-Fructuronate + H+ + NADH | cytosol | 1.1.1.57 | - | -
GUI2: Glucuronate isomerase (D-galacturonate) | D-Galacturonate <-> D-Tagaturonate | cytosol | 5.3.1.12 | WP_012678231.1 | -
HADPCOADH3: 3-hydroxyadipyl-CoA dehydrogenase (NAD+) | (3S)-3-Hydroxyadipyl-CoA + NAD+ <-> H+ + NADH + 3-Oxoadipyl-CoA | cytosol | 1.1.1.35 | - | -
HXCT: Acetyl-CoA:hexanoate-CoA transferase | Acetyl-CoA + Hexanoate (n-C6:0) -> Acetate + Hexanoyl-CoA (n-C6:0CoA) | cytosol | 2.8.3.8 | WP_012677586.1 and WP_012677587.1 | -
LACZ: B-galactosidase | H2O + Lactose -> D-Galactose + D-Glucose | cytosol | 3.2.1.23 | WP_012677535.1 | -
MMM: Methylmalonyl-CoA mutase | Succinyl-CoA -> (S)-Methylmalonyl-CoA | cytosol | - | - | -
MNNH: D-mannonate hydrolyase | D-Mannonate -> 2-Dehydro-3-deoxy-D-gluconate + H2O | cytosol | 4.2.1.8 | WP_014622577.1 | -
DDGLK: 2-dehydro-3-deoxygluconokinase | 2-Dehydro-3-deoxy-D-gluconate + ATP -> 2-Dehydro-3-deoxy-D-gluconate 6-phosphate + ADP + H+ | cytosol | 2.7.1.45 | WP_012678235.1 | -
OBTFL: 2-Oxobutanoate formate lyase | 2-Oxobutanoate + CoA -> Formate + Propanoyl-CoA | cytosol | 2.3.1.54 | (WP_012516212.1 and WP_012678516.1) or (WP_012678648.1 and WP_012678651.1) | -
PTA2: Phosphate acetyltransferase | Phosphate + Propanoyl-CoA -> CoA + Propanoyl phosphate | cytosol | 2.3.1.8 | WP_012677915.1 | -
PPAKr: Propionate kinase | ADP + Propanoyl phosphate <-> ATP + Propionate (n-C3:0) | cytosol | 2.7.2.15 | WP_012677240.1 | -
ACCOAL: Acetate-CoA ligase (ADP-forming) | ATP + CoA + Propionate (n-C3:0) -> ADP + Phosphate + Propanoyl-CoA | cytosol | 6.2.1.13 | - | -
PGLYCP: Phosphoglycolate phosphatase | 2-Phosphoglycolate + H2O -> Glycolate + Phosphate | cytosol | 3.1.3.18 | WP_012677681.1 or WP_012678130.1 or WP_012678252.1 or WP_012678729.1 or WP_086934937.1 | -
GLYCTO4: Glycolate oxidase | 2-Demethylmenaquinone 8 + Glycolate -> 2-Demethylmenaquinol 8 + Glyoxylate | cytosol | - | - | -
PMANM: Phosphomannomutase | D-Mannose 1-phosphate <-> D-Mannose 6-phosphate | cytosol | 5.4.2.8 | WP_012678000.1 | -
MN6PP: Mannose 6-phosphate phosphatase | H2O + D-Mannose 6-phosphate -> D-Mannose + Phosphate | cytosol | - | WP_012677652.1 or WP_012677783.1 | -
HEX4: Hexokinase (D-mannose:ATP) | ATP + D-Mannose -> ADP + H+ + D-Mannose 6-phosphate | cytosol | 2.7.1.7 | - | -
PPM: Phosphopentomutase | Alpha-D-Ribose 1-phosphate <-> Alpha-D-Ribose 5-phosphate | cytosol | 5.4.2, 5.4.2.2, 5.4.2.7 | WP_012677817.1 | -
R5PP: Ribose 5-phosphate phosphatase | H2O + Alpha-D-Ribose 5-phosphate -> Phosphate + D-Ribose | cytosol | - | WP_012677652.1 | -
RBK: Ribokinase | ATP + D-Ribose -> ADP + H+ + Alpha-D-Ribose 5-phosphate | cytosol | 2.7.1.15 | WP_012678405.1 | -
SUCR: Sucrose hydrolyzing enzyme | H2O + Sucrose -> D-Fructose + D-Glucose | cytosol | 3.2.1.48 | WP_012677323.1 or WP_012678491.1 | -
UDPG4E: UDPglucose 4-epimerase | UDPglucose <-> UDPgalactose | cytosol | 5.1.3.2 | WP_012677352.1 or WP_012678065.1 | -
G3PT: Glycerol-3-phosphatase | Glycerol 3-phosphate + H2O -> Glycerol + Phosphate | cytosol | 3.1.3.21 | WP_012677652.1 | -
GLYCDx: Glycerol dehydrogenase | Glycerol + NAD+ -> Dihydroxyacetone + H+ + NADH | cytosol | 1.1.1.6 | WP_012678646.1 | -
GLYK: Glycerol kinase | ATP + Glycerol -> ADP + Glycerol 3-phosphate + H+ | cytosol | 2.7.1.30 | WP_012677465.1 | -